Aflatoxin biosynthesis in Listeria monocytogenes serotype 1/2a (strain 10403S)
Subsystem of Path2Models BMID000000142411, a genome-scale metabolic model of Listeria monocytogenes serotype 1/2a (strain 10403S). It holds 1 reaction and 4 genes.
The model assigns no subsystems; reactions are grouped by the KEGG pathway of their KEGG reaction, so a group may be only a fragment of its pathway. Arrows are two-way because the pipeline did not curate directions.

1. Acetyl-CoA:carbon-dioxide ligase (ADP-forming), EC 6.4.1.2
   H(+) + malonyl-CoA(5-) + ADP + phosphate <-> acetyl-CoA(4-) + ATP + bicarbonate  (intracellular)
   Genes: LMRG_00806 or LMRG_00807 or LMRG_01394 or LMRG_01395

Genes: LMRG_00806, LMRG_00807, LMRG_01394, LMRG_01395